Path2Models BMID000000140530: Sesquiterpenoid and triterpenoid biosynthesis
Organism: Bacillus licheniformis (strain DSM 13 / ATCC 14580)
2 reactions and 1 gene.
The model assigns no subsystems; reactions are grouped by the KEGG pathway of their KEGG reaction, so a group may be only a fragment of its pathway. Arrows are two-way because the pipeline did not curate directions.

reaction | equation | compartment | EC | gene rule | PMID
squalene mutase (cyclizing) | squalene ⇌ hop-22(29)-ene | intracellular | 5.4.99.17 | BL00583 | -
squalene mutase (cyclizing) | H2O + squalene ⇌ hopan-22-ol | intracellular | 4.2.1.129, 5.4.99.17 | BL00583 | -